Cardiolipin Biosynthesis CL(16:0/18:0/a-21:0/i-24:0) (SMP0206093)

Organism: Homo sapiens
Category: Metabolic

Description
Cardiolipin (CL) is an important component of the inner mitochondrial membrane where it constitutes about 20% of the total lipid composition. It is essential for the optimal function of numerous enzymes that are involved in mitochondrial energy metabolism (Wikipedia). Cardiolipin biosynthesis occurs mainly in the mitochondria, but there also exists an alternative synthesis route for CDP-diacylglycerol that takes place in the endoplasmic reticulum. This second route may supplement this pathway. All membrane-localized enzymes are coloured dark green in the image. First, dihydroxyacetone phosphate (or glycerone phosphate) from glycolysis is used by the cytosolic enzyme glycerol-3-phosphate dehydrogenase [NAD(+)] to synthesize sn-glycerol 3-phosphate. Second, the mitochondrial outer membrane enzyme glycerol-3-phosphate acyltransferase esterifies an acyl-group to the sn-1 position of sn-glycerol 3-phosphate to form 1-acyl-sn-glycerol 3-phosphate (lysophosphatidic acid or LPA). Third, the enzyme 1-acyl-sn-glycerol-3-phosphate acyltransferase converts LPA into phosphatidic acid (PA or 1,2-diacyl-sn-glycerol 3-phosphate) by esterifying an acyl-group to the sn-2 position of the glycerol backbone. PA is then transferred to the inner mitochondrial membrane to continue cardiolipin synthesis. Fourth, magnesium-dependent phosphatidate cytidylyltransferase catalyzes the conversion of PA into CDP-diacylglycerol. Fifth, CDP-diacylglycerol--glycerol-3-phosphate 3-phosphatidyltransferase synthesizes phosphatidylglycerophosphate (PGP). Sixth, phosphatidylglycerophosphatase and protein-tyrosine phosphatase dephosphorylates PGP to form phosphatidylglycerol (PG). Last, cardiolipin synthase catalyzes the synthesis of cardiolipin by transferring a phosphatidyl group from a second CDP-diacylglycerol to PG. It requires a divalent metal cation cofactor.

Proteins
Glycerol-3-phosphate dehydrogenase [NAD(+)], cytoplasmic (GPD1, P21695); 1-Acyl-sn-glycerol-3-phosphate acyltransferase epsilon (AGPAT5, Q9NUQ2); Phosphatidate cytidylyltransferase 2 (CDS2, O95674); CDP-diacylglycerol--glycerol-3-phosphate 3-phosphatidyltransferase, mitochondrial (PGS1, Q32NB8); Phosphatidylglycerophosphatase and protein-tyrosine phosphatase 1 (PTPMT1, Q8WUK0); Cardiolipin synthase (CRLS1, Q9UJA2); Glycerol-3-phosphate acyltransferase

Genes in the diagram
GPAM

Metabolites
CDP-DG(16:0/18:0); CDP-DG(a-21:0/i-24:0); Coenzyme A; Cytidine monophosphate; Cytidine triphosphate; Dihydroxyacetone phosphate; Glycerol 3-phosphate; Hydrogen Ion; LysoPA(16:0/0:0); NAD; NADH; PA(16:0/18:0); PG(16:0/16:0); PGP(16:0/18:0); Phosphate; Pyrophosphate; Stearoyl-CoA; Water

Reactions among these elements
1. Dihydroxyacetone phosphate + NADH => Glycerol 3-phosphate + NAD; catalysed by Glycerol-3-phosphate dehydrogenase [NAD(+)], cytoplasmic (GPD1)
2. LysoPA(16:0/0:0) + Stearoyl-CoA => PA(16:0/18:0) + Coenzyme A; catalysed by 1-Acyl-sn-glycerol-3-phosphate acyltransferase epsilon (AGPAT5)
3. Cytidine triphosphate + PA(16:0/18:0) => Pyrophosphate + CDP-DG(16:0/18:0); catalysed by Phosphatidate cytidylyltransferase 2 (CDS2)
4. CDP-DG(16:0/18:0) + Glycerol 3-phosphate => PGP(16:0/18:0) + Cytidine monophosphate; catalysed by CDP-diacylglycerol--glycerol-3-phosphate 3-phosphatidyltransferase, mitochondrial (PGS1)

References
PMID 16678169, PMID 21173190, PMID 22409430, PMID 18238778, PMID 24549054, PMID 7772607, PMID 14702039, PMID 17974005